A KEGG organism pathway
Organism: Aquabacterium olei (Prokaryotes > Bacteria > Betaproteobacteria > Aquabacterium) (part 2 of 2)
Genes are placed on KEGG's reference pathway by orthology. The organism may not use every step.

Reaction sequence 13 (genes listed for only part of it):
10. Pimeloyl-[acyl-carrier protein] methyl ester => Pimeloyl-[acyl-carrier protein]. Reaction R09725. No gene is listed for this step.

Reaction sequence 14 (genes listed for only part of it):
1. GTP => 2,5-Diamino-6-(5-phospho-D-ribosylamino)pyrimidin-4(3H)-one. GTP + 4 H2O <=> Formate + 2,5-Diamino-6-(5-phospho-D-ribosylamino)pyrimidin-4(3H)-one + 2 Orthophosphate (R00425, EC 3.5.4.25). Catalysed by GTP cyclohydrolase II: ribA (DEH84_09110); 3,4-dihydroxy 2-butanone 4-phosphate synthase / GTP cyclohydrolase II: ribB (DEH84_03275).
2. 2,5-Diamino-6-(5-phospho-D-ribosylamino)pyrimidin-4(3H)-one => 5-Amino-6-(5'-phosphoribosylamino)uracil. 2,5-Diamino-6-(5-phospho-D-ribosylamino)pyrimidin-4(3H)-one + H2O <=> 5-Amino-6-(5'-phosphoribosylamino)uracil + Ammonia (R03459, EC 3.5.4.26). Catalysed by diaminohydroxyphosphoribosylaminopyrimidine deaminase / 5-amino-6-(5-phosphoribosylamino)uracil reductase: ribD (DEH84_03265).
3. 5-Amino-6-(5'-phosphoribosylamino)uracil => 5-Amino-6-(5'-phospho-D-ribitylamino)uracil. 5-Amino-6-(5'-phospho-D-ribitylamino)uracil + NADP+ <=> 5-Amino-6-(5'-phosphoribosylamino)uracil + NADPH + H+ (R03458, EC 1.1.1.193). Catalysed by diaminohydroxyphosphoribosylaminopyrimidine deaminase / 5-amino-6-(5-phosphoribosylamino)uracil reductase: ribD.
4. 5-Amino-6-(5'-phospho-D-ribitylamino)uracil => 5-Amino-6-(1-D-ribitylamino)uracil. Reaction R07280. No gene is listed for this step.
5. New starting compound: D-Ribulose 5-phosphate => L-3,4-Dihydroxybutan-2-one 4-phosphate. D-Ribulose 5-phosphate <=> L-3,4-Dihydroxybutan-2-one 4-phosphate + Formate (R07281, EC 4.1.99.12). Catalysed by 3,4-dihydroxy 2-butanone 4-phosphate synthase / GTP cyclohydrolase II: ribB.
6. 5-Amino-6-(1-D-ribitylamino)uracil + L-3,4-Dihydroxybutan-2-one 4-phosphate => 6,7-Dimethyl-8-(D-ribityl)lumazine. 5-Amino-6-(1-D-ribitylamino)uracil + L-3,4-Dihydroxybutan-2-one 4-phosphate <=> 6,7-Dimethyl-8-(D-ribityl)lumazine + 2 H2O + Orthophosphate (R04457, EC 2.5.1.78). Catalysed by 6,7-dimethyl-8-ribityllumazine synthase: DEH84_02700, DEH84_03280.
7. 6,7-Dimethyl-8-(D-ribityl)lumazine => Riboflavin. 2 6,7-Dimethyl-8-(D-ribityl)lumazine <=> Riboflavin + 5-Amino-6-(1-D-ribitylamino)uracil (R00066, EC 2.5.1.9). Catalysed by riboflavin synthase: DEH84_03270.
8. Riboflavin => FMN. ATP + Riboflavin <=> ADP + FMN (R00549, EC 2.7.1.26). Catalysed by riboflavin kinase / FMN adenylyltransferase: DEH84_13135.
9. FMN => FAD. ATP + FMN <=> Diphosphate + FAD (R00161, EC 2.7.7.2). Catalysed by riboflavin kinase / FMN adenylyltransferase: DEH84_13135.

Reaction sequence 15 (genes listed for only part of it):
1. Chorismate <=> 4-Hydroxybenzoate. Reaction R01302 (DEH84_11630), as in step 1 of reaction sequence 4.
2. 4-Hydroxybenzoate + all-trans-Polyprenyl diphosphate => 4-Hydroxy-3-polyprenylbenzoate. Reaction R05000 (DEH84_15285), as in step 2 of reaction sequence 4.
3. 4-Hydroxy-3-polyprenylbenzoate => 2-Polyprenylphenol. Reaction R04985 (DEH84_03210, DEH84_02860), as in step 3 of reaction sequence 4.
4. 2-Polyprenylphenol => 2-Polyprenyl-6-hydroxyphenol. Reaction R08768. No gene is listed for this step.
5. 2-Polyprenyl-6-hydroxyphenol => 2-Polyprenyl-6-methoxyphenol. Reaction R08769 (DEH84_12420), as in step 5 of reaction sequence 4.
6. 2-Polyprenyl-6-methoxyphenol => 2-Methoxy-6-all-trans-polyprenyl-1,4-benzoquinol. 2-Polyprenyl-6-methoxyphenol + Oxygen <=> 2-Methoxy-6-all-trans-polyprenyl-1,4-benzoquinol + H2O (R12658, EC 1.14.13.-). Catalysed by 2-octaprenyl-6-methoxyphenol hydroxylase: DEH84_13985.
7. 2-Methoxy-6-all-trans-polyprenyl-1,4-benzoquinol => 5-Methoxy-2-methyl-3-(all-trans-polyprenyl)benzene-1,4-diol. Reaction R09737 (DEH84_10370), as in step 7 of reaction sequence 4.
8. 5-Methoxy-2-methyl-3-(all-trans-polyprenyl)benzene-1,4-diol => 3-Demethylubiquinol. 5-Methoxy-2-methyl-3-(all-trans-polyprenyl)benzene-1,4-diol + Reduced acceptor + Oxygen <=> 3-Demethylubiquinol + Acceptor + H2O (R12067, EC 1.14.99.60). Catalysed by 3-demethoxyubiquinol 3-hydroxylase: DEH84_16005.
9. 3-Demethylubiquinol => Ubiquinol. Reaction R12657 (DEH84_12420), as in step 9 of reaction sequence 4.

Reaction sequence 16:
1. L-Glutamine => Carbamoyl phosphate. 2 ATP + L-Glutamine + HCO3- + H2O <=> 2 ADP + Orthophosphate + L-Glutamate + Carbamoyl phosphate (R00575, EC 6.3.5.5). Catalysed by carbamoyl-phosphate synthase large subunit: carB (DEH84_09450); carbamoyl-phosphate synthase small subunit: DEH84_09455.
2. Carbamoyl phosphate => N-Carbamoyl-L-aspartate. Carbamoyl phosphate + L-Aspartate <=> Orthophosphate + N-Carbamoyl-L-aspartate (R01397, EC 2.1.3.2). Catalysed by aspartate carbamoyltransferase catalytic subunit: pyrB (DEH84_12845).
3. N-Carbamoyl-L-aspartate => (S)-Dihydroorotate. (S)-Dihydroorotate + H2O <=> N-Carbamoyl-L-aspartate (R01993, EC 3.5.2.3). Catalysed by dihydroorotase: DEH84_01800, DEH84_12840.
4. (S)-Dihydroorotate => Orotate. (S)-Dihydroorotate + Quinone <=> Orotate + Hydroquinone (R01868, EC 1.3.5.2). Catalysed by dihydroorotate dehydrogenase: DEH84_09345.
5. Orotate + 5-Phospho-alpha-D-ribose 1-diphosphate => Orotidine 5'-phosphate. Orotidine 5'-phosphate + Diphosphate <=> Orotate + 5-Phospho-alpha-D-ribose 1-diphosphate (R01870, EC 2.4.2.10). Catalysed by orotate phosphoribosyltransferase: DEH84_16085.
6. Orotidine 5'-phosphate => UMP. Orotidine 5'-phosphate <=> UMP + CO2 (R00965, EC 4.1.1.23). Catalysed by orotidine-5'-phosphate decarboxylase: pyrF (DEH84_02310).

Reaction sequence 17 (genes listed for only part of it):
1. Sulfur-carrier protein => Adenylyl-[sulfur-carrier protein]. Reaction R07459. No gene is listed for this step.
2. Adenylyl-[sulfur-carrier protein] => Thiocarboxy-[sulfur-carrier protein]. Reaction R07461. No gene is listed for this step.
3. New starting compound: Glycine => Iminoglycine. Glycine + Oxygen <=> Iminoglycine + Hydrogen peroxide (R07463, EC 1.4.3.19). Catalysed by glycine oxidase: DEH84_15485.
4. 1-Deoxy-D-xylulose 5-phosphate + Iminoglycine + Thiocarboxy-[sulfur-carrier protein] => 2-[(2R,5Z)-2-Carboxy-4-methylthiazol-5(2H)-ylidene]ethyl phosphate. 1-Deoxy-D-xylulose 5-phosphate + Iminoglycine + Thiocarboxy-[sulfur-carrier protein] <=> 2-[(2R,5Z)-2-Carboxy-4-methylthiazol-5(2H)-ylidene]ethyl phosphate + Sulfur-carrier protein + 2 H2O (R10247, EC 2.8.1.10). Catalysed by thiazole synthase: DEH84_15495.
5. 2-[(2R,5Z)-2-Carboxy-4-methylthiazol-5(2H)-ylidene]ethyl phosphate => 2-(2-Carboxy-4-methylthiazol-5-yl)ethyl phosphate. Reaction R09977. No gene is listed for this step.
6. New starting compound: Aminoimidazole ribotide => 4-Amino-2-methyl-5-(phosphooxymethyl)pyrimidine. Aminoimidazole ribotide + S-Adenosyl-L-methionine <=> 4-Amino-2-methyl-5-(phosphooxymethyl)pyrimidine + 5'-Deoxyadenosine + L-Methionine + Formate + CO (R03472, EC 4.1.99.17). Catalysed by phosphomethylpyrimidine synthase: DEH84_15480.
7. 4-Amino-2-methyl-5-(phosphooxymethyl)pyrimidine => 4-Amino-5-hydroxymethyl-2-methylpyrimidine diphosphate. ATP + 4-Amino-2-methyl-5-(phosphooxymethyl)pyrimidine <=> ADP + 4-Amino-5-hydroxymethyl-2-methylpyrimidine diphosphate (R04509, EC 2.7.4.7). Catalysed by hydroxymethylpyrimidine/phosphomethylpyrimidine kinase: DEH84_12905; hydroxymethylpyrimidine kinase / phosphomethylpyrimidine kinase / thiamine-phosphate diphosphorylase: DEH84_15500.
8. 4-Amino-5-hydroxymethyl-2-methylpyrimidine diphosphate + 2-(2-Carboxy-4-methylthiazol-5-yl)ethyl phosphate => Thiamin monophosphate. 4-Amino-5-hydroxymethyl-2-methylpyrimidine diphosphate + 2-(2-Carboxy-4-methylthiazol-5-yl)ethyl phosphate <=> Thiamin monophosphate + Diphosphate + CO2 (R10712, EC 2.5.1.3). Catalysed by hydroxymethylpyrimidine kinase / phosphomethylpyrimidine kinase / thiamine-phosphate diphosphorylase: DEH84_15500.
9. Thiamin monophosphate => Thiamin diphosphate. ATP + Thiamin monophosphate <=> ADP + Thiamin diphosphate (R00617, EC 2.7.4.16). Catalysed by thiamine-monophosphate kinase: thiL (DEH84_17045).

Reaction sequence 18 (genes listed for only part of it):
1. D-Erythrose 4-phosphate <=> 4-Phospho-D-erythronate. Reaction R01825. No gene is listed for this step.
2. 4-Phospho-D-erythronate <=> 2-Oxo-3-hydroxy-4-phosphobutanoate. Reaction R04210. No gene is listed for this step.
3. 2-Oxo-3-hydroxy-4-phosphobutanoate <=> O-Phospho-4-hydroxy-L-threonine. O-Phospho-4-hydroxy-L-threonine + 2-Oxoglutarate <=> 2-Oxo-3-hydroxy-4-phosphobutanoate + L-Glutamate (R05085, EC 2.6.1.52). Catalysed by phosphoserine aminotransferase: DEH84_13590.
4. O-Phospho-4-hydroxy-L-threonine => 2-Amino-3-oxo-4-phosphonooxybutyrate. O-Phospho-4-hydroxy-L-threonine + NAD+ <=> 2-Amino-3-oxo-4-phosphonooxybutyrate + NADH + H+ (R05681, EC 1.1.1.262). Catalysed by 4-hydroxythreonine-4-phosphate dehydrogenase: pdxA (DEH84_05330).
5. 2-Amino-3-oxo-4-phosphonooxybutyrate => 3-Amino-2-oxopropyl phosphate. 2-Amino-3-oxo-4-phosphonooxybutyrate <=> 3-Amino-2-oxopropyl phosphate + CO2 (R07406, EC 1.1.1.262). Catalysed by 4-hydroxythreonine-4-phosphate dehydrogenase: pdxA.
6. 3-Amino-2-oxopropyl phosphate => Pyridoxine phosphate. 3-Amino-2-oxopropyl phosphate + 1-Deoxy-D-xylulose 5-phosphate <=> Pyridoxine phosphate + Orthophosphate + 2 H2O (R05838, EC 2.6.99.2). Catalysed by pyridoxine 5-phosphate synthase: DEH84_07500.
7. Pyridoxine phosphate => Pyridoxal phosphate. Pyridoxine phosphate + Oxygen <=> Hydrogen peroxide + Pyridoxal phosphate (R00278, EC 1.4.3.5). Catalysed by pyridoxamine 5'-phosphate oxidase: pdxH (DEH84_03195).

Reaction sequence 19 (genes listed for only part of it):
1. L-Valine <=> 3-Methyl-2-oxobutanoic acid. L-Valine + 2-Oxoglutarate <=> 3-Methyl-2-oxobutanoic acid + L-Glutamate (R01214, EC 2.6.1.42). Catalysed by branched-chain amino acid aminotransferase: DEH84_15025.
2. 3-Methyl-2-oxobutanoic acid => 2-Dehydropantoate. 5,10-Methylenetetrahydrofolate + 3-Methyl-2-oxobutanoic acid + H2O <=> Tetrahydrofolate + 2-Dehydropantoate (R01226, EC 2.1.2.11). Catalysed by 3-methyl-2-oxobutanoate hydroxymethyltransferase: panB (DEH84_10965).
3. 2-Dehydropantoate => (R)-Pantoate. Reaction R02472. No gene is listed for this step.
4. New starting compound: L-Aspartate => beta-Alanine. L-Aspartate <=> beta-Alanine + CO2 (R00489, EC 4.1.1.11). Catalysed by aspartate 1-decarboxylase: DEH84_16745.
5. (R)-Pantoate + beta-Alanine => Pantothenate. ATP + (R)-Pantoate + beta-Alanine <=> AMP + Diphosphate + Pantothenate (R02473, EC 6.3.2.1). Catalysed by pantoate--beta-alanine ligase: DEH84_10960.

Reaction sequence 20 (genes listed for only part of it):
1. Tetrahydrofolate => 5,10-Methylenetetrahydrofolate. 5,10-Methylenetetrahydrofolate + Glycine + H2O <=> Tetrahydrofolate + L-Serine (R00945, EC 2.1.2.1). Catalysed by glycine hydroxymethyltransferase: glyA (DEH84_03220).
2. 5,10-Methylenetetrahydrofolate <=> 5,10-Methenyltetrahydrofolate. 5,10-Methylenetetrahydrofolate + NADP+ <=> 5,10-Methenyltetrahydrofolate + NADPH (R01220, EC 1.5.1.5). Catalysed by methylenetetrahydrofolate dehydrogenase (NADP+) / methenyltetrahydrofolate cyclohydrolase: DEH84_09045.
3. 5,10-Methenyltetrahydrofolate <=> 10-Formyltetrahydrofolate. 5,10-Methenyltetrahydrofolate + H2O <=> 10-Formyltetrahydrofolate + H+ (R01655, EC 3.5.4.9). Catalysed by methylenetetrahydrofolate dehydrogenase (NADP+) / methenyltetrahydrofolate cyclohydrolase: DEH84_09045.
4. 10-Formyltetrahydrofolate => Tetrahydrofolate. Reaction R00943. No gene is listed for this step.

Reaction sequence 21 (genes listed for only part of it):
1. D-Glyceraldehyde 3-phosphate => (5-Formylfuran-3-yl)methyl phosphate. (5-Formylfuran-3-yl)methyl phosphate + Orthophosphate + 2 H2O <=> 2 D-Glyceraldehyde 3-phosphate (R10935, EC 4.2.3.153). Catalysed by (5-formylfuran-3-yl)methyl phosphate synthase: DEH84_18960.
2. (5-Formylfuran-3-yl)methyl phosphate => [5-(Aminomethyl)furan-3-yl]methyl phosphate. Reaction R11038. No gene is listed for this step.
3. [5-(Aminomethyl)furan-3-yl]methyl phosphate => [5-(Aminomethyl)furan-3-yl]methyl diphosphate. [5-(Aminomethyl)furan-3-yl]methyl phosphate + ATP <=> [5-(Aminomethyl)furan-3-yl]methyl diphosphate + ADP (R11039, EC 2.7.4.31). Catalysed by 5-(aminomethyl)-3-furanmethanol phosphate kinase: DEH84_18955.
4. New starting compound: L-Tyrosine => Tyramine. Reaction R00736. No gene is listed for this step.
5. Tyramine => gamma-Glutamyltyramine. Reaction R10902. No gene is listed for this step.
6. [5-(Aminomethyl)furan-3-yl]methyl diphosphate + gamma-Glutamyltyramine => (4-{4-[2-(gamma-L-Glutamylamino)ethyl]phenoxymethyl}furan-2-yl)methanamine. [5-(Aminomethyl)furan-3-yl]methyl diphosphate + gamma-Glutamyltyramine <=> (4-{4-[2-(gamma-L-Glutamylamino)ethyl]phenoxymethyl}furan-2-yl)methanamine + Diphosphate (R11040, EC 2.5.1.131). Catalysed by (4-(4-[2-(gamma-L-glutamylamino)ethyl]phenoxymethyl)furan-2-yl)methanamine synthase: DEH84_18950.

Further reactions:
  Uroporphyrinogen III => Precorrin 2. 2 S-Adenosyl-L-methionine + Uroporphyrinogen III <=> 2 S-Adenosyl-L-homocysteine + Precorrin 2 (R03194, EC 2.1.1.107). Catalysed by uroporphyrin-III C-methyltransferase: cobA (DEH84_06450); uroporphyrin-III C-methyltransferase: DEH84_13460.
  Sirohydrochlorin => Cobalt-sirohydrochlorin. Sirohydrochlorin + Cobalt ion <=> Cobalt-sirohydrochlorin + 2 H+ (R05807, EC 4.99.1.3). Catalysed by sirohydrochlorin cobaltochelatase: DEH84_11720.
  Cobyrinate => Cob(II)yrinate a,c diamide. Cobyrinate + 2 L-Glutamine + 2 ATP + 2 H2O <=> Cob(II)yrinate a,c diamide + 2 L-Glutamate + 2 ADP + 2 Orthophosphate (R05815, EC 6.3.5.11). Catalysed by cobyrinic acid a,c-diamide synthase: DEH84_12560.
  Hydrogenobyrinate => Hydrogenobyrinate a,c diamide. Hydrogenobyrinate + 2 L-Glutamine + 2 ATP + 2 H2O <=> Hydrogenobyrinate a,c diamide + 2 Orthophosphate + 2 L-Glutamate + 2 ADP (R05224, EC 6.3.5.9). Catalysed by cobyrinic acid a,c-diamide synthase: DEH84_12560.
  1,4-Dihydroxy-2-naphthoate + all-trans-Polyprenyl diphosphate => Demethylmenaquinol. all-trans-Polyprenyl diphosphate + 1,4-Dihydroxy-2-naphthoate <=> Demethylmenaquinol + Diphosphate + CO2 (R10757, EC 2.5.1.74). Catalysed by 1,4-dihydroxy-2-naphthoate polyprenyltransferase: DEH84_10055.
  Demethylmenaquinol => Menaquinol. Demethylmenaquinol + S-Adenosyl-L-methionine <=> Menaquinol + S-Adenosyl-L-homocysteine (R09736, EC 2.1.1.163). Catalysed by demethylmenaquinone methyltransferase / 2-methoxy-6-polyprenyl-1,4-benzoquinol methylase: DEH84_10370.
  Coproporphyrin III => Fe-coproporphyrin III. Fe-coproporphyrin III + 2 H+ <=> Coproporphyrin III + Fe2+ (R11329, EC 4.99.1.9). Catalysed by protoporphyrin/coproporphyrin ferrochelatase: DEH84_08870.
  L-Formylkynurenine => L-Kynurenine. L-Formylkynurenine + H2O <=> Formate + L-Kynurenine (R01959, EC 3.5.1.9). Catalysed by arylformamidase: DEH84_06645.
  D-Mannose 1-phosphate => GDP-mannose. GTP + D-Mannose 1-phosphate <=> Diphosphate + GDP-mannose (R00885, EC 2.7.7.13). Catalysed by mannose-1-phosphate guanylyltransferase: DEH84_14320, DEH84_14500.
  UDP-glucose => UDP-glucuronate. UDP-glucose + H2O + 2 NAD+ <=> UDP-glucuronate + 2 NADH + 2 H+ (R00286, EC 1.1.1.22). Catalysed by UDPglucose 6-dehydrogenase: DEH84_17170.
  Thiamin monophosphate => Thiamine. Thiamin monophosphate + H2O <=> Thiamine + Orthophosphate (R02135, EC 3.1.3.1). Catalysed by alkaline phosphatase: DEH84_04395.
  3-Aminopropanal => beta-Alanine. 3-Aminopropanal + NAD+ + H2O <=> beta-Alanine + NADH + H+ (R00904, EC 1.2.1.3). Catalysed by aldehyde dehydrogenase (NAD+): DEH84_04290.
  8-Amino-7-(carboxyamino)nonanoate => Dethiobiotin. 8-Amino-7-(carboxyamino)nonanoate + ATP <=> Dethiobiotin + ADP + Orthophosphate (R12934, EC 6.3.3.3). Catalysed by dethiobiotin synthetase: bioD.
  Siroheme => 12,18-Didecarboxysiroheme. Siroheme <=> 12,18-Didecarboxysiroheme + 2 CO2 (R12000, EC 4.1.1.111). Catalysed by siroheme decarboxylase: DEH84_05450, DEH84_05455, DEH84_05460.
  Chorismate => 4-Amino-4-deoxychorismate. Chorismate + L-Glutamine <=> 4-Amino-4-deoxychorismate + L-Glutamate (R01716, EC 2.6.1.85). Catalysed by para-aminobenzoate synthetase / 4-amino-4-deoxychorismate lyase: DEH84_11095, pabB (DEH84_18910).
  4-Amino-4-deoxychorismate => 4-Aminobenzoate. 4-Amino-4-deoxychorismate <=> 4-Aminobenzoate + Pyruvate (R05553, EC 4.1.3.38). Catalysed by para-aminobenzoate synthetase / 4-amino-4-deoxychorismate lyase: DEH84_11095, pabB.
  Phylloquinone => Phylloquinol. Phylloquinone + NADH + H+ <=> Phylloquinol + NAD+ (R03816, EC 1.6.5.2). Catalysed by NAD(P)H dehydrogenase (quinone): DEH84_13290.
  Heme => Heme O. Heme + H2O + trans,trans-Farnesyl diphosphate <=> Heme O + Diphosphate (R07411, EC 2.5.1.141). Catalysed by heme o synthase: DEH84_04635.
  Heme O => Heme A. Heme O + H2O + 2 Acceptor <=> Heme A + 2 Reduced acceptor (R07412, EC 1.17.99.9). Catalysed by heme a synthase: DEH84_04630.
  GTP => 7,8-Dihydroneopterin 3'-triphosphate. GTP + H2O <=> 7,8-Dihydroneopterin 3'-triphosphate + Formate (R00424, EC 3.5.4.16). Catalysed by GTP cyclohydrolase IA: DEH84_04665.
  7,8-Dihydroneopterin 3'-triphosphate => 6-Pyruvoyltetrahydropterin. 7,8-Dihydroneopterin 3'-triphosphate <=> 6-Pyruvoyltetrahydropterin + Triphosphate (R04286, EC 4.2.3.12). Catalysed by 6-pyruvoyltetrahydropterin/6-carboxytetrahydropterin synthase: DEH84_00165, DEH84_02900.
  4-Methyl-5-(2-phosphooxyethyl)thiazole + 4-Amino-5-hydroxymethyl-2-methylpyrimidine diphosphate => Thiamin monophosphate. 4-Amino-5-hydroxymethyl-2-methylpyrimidine diphosphate + 4-Methyl-5-(2-phosphooxyethyl)thiazole <=> Diphosphate + Thiamin monophosphate (R03223, EC 2.5.1.3). Catalysed by hydroxymethylpyrimidine kinase / phosphomethylpyrimidine kinase / thiamine-phosphate diphosphorylase: DEH84_15500.
  Menaquinone => Menaquinol. Menaquinone + H+ + NADH <=> Menaquinol + NAD+ (R02964, EC 1.6.5.2). Catalysed by NAD(P)H dehydrogenase (quinone): DEH84_13290.
  NAD+ => NADP+. ATP + NAD+ <=> ADP + NADP+ (R00104, EC 2.7.1.23). Catalysed by NAD+ kinase: DEH84_05550.
  Dihydrofolate <=> Folate. Dihydrofolate + NAD+ <=> Folate + NADH + H+ (R02235, EC 1.5.1.3). Catalysed by dihydrofolate reductase: DEH84_10680.
  Folate => Tetrahydrofolate. Tetrahydrofolate + 2 NAD+ <=> Folate + 2 NADH + 2 H+ (R00937, EC 1.5.1.3). Catalysed by dihydrofolate reductase: DEH84_10680.
  Tetrahydrofolate <=> THF-L-glutamate. ATP + Tetrahydrofolate + L-Glutamate <=> ADP + Orthophosphate + THF-L-glutamate (R00942, EC 6.3.2.17). Catalysed by dihydrofolate synthase / folylpolyglutamate synthase: DEH84_12185.
  Folate => Tetrahydrofolate. Tetrahydrofolate + 2 NADP+ <=> Folate + 2 NADPH + 2 H+ (R00940, EC 1.5.1.3). Catalysed by dihydrofolate reductase: DEH84_10680.
  Dihydrofolate <=> Folate. Dihydrofolate + NADP+ <=> Folate + NADPH + H+ (R02236, EC 1.5.1.3). Catalysed by dihydrofolate reductase: DEH84_10680.
  UDP-glucuronate <=> UDP-D-galacturonate (R01385, EC 5.1.3.6). Catalysed by UDP-glucuronate 4-epimerase: DEH84_14315.
  4-Amino-5-hydroxymethyl-2-methylpyrimidine => 4-Amino-2-methyl-5-(phosphooxymethyl)pyrimidine. ATP + 4-Amino-5-hydroxymethyl-2-methylpyrimidine <=> ADP + 4-Amino-2-methyl-5-(phosphooxymethyl)pyrimidine (R03471, EC 2.7.1.49). Catalysed by hydroxymethylpyrimidine/phosphomethylpyrimidine kinase: DEH84_12905; hydroxymethylpyrimidine kinase / phosphomethylpyrimidine kinase / thiamine-phosphate diphosphorylase: DEH84_15500.
  Enzyme N6-(dihydrolipoyl)lysine <=> Enzyme N6-(lipoyl)lysine. Enzyme N6-(dihydrolipoyl)lysine + NAD+ <=> Enzyme N6-(lipoyl)lysine + NADH + H+ (R07618, EC 1.8.1.4). Catalysed by dihydrolipoyl dehydrogenase: lpdA (DEH84_08945), lpdA (DEH84_09070).
  L-Methionine => S-Adenosyl-L-methionine. Orthophosphate + Diphosphate + S-Adenosyl-L-methionine <=> ATP + L-Methionine + H2O (R00177, EC 2.5.1.6). Catalysed by S-adenosylmethionine synthetase: DEH84_17150.
  Cob(I)alamin => Cobamide coenzyme. ATP + Cob(I)alamin <=> Triphosphate + Cobamide coenzyme (R01492, EC 2.5.1.17). Catalysed by cob(I)alamin adenosyltransferase: cobO.
  3-(4-Hydroxyphenyl)pyruvate => Homogentisate. 3-(4-Hydroxyphenyl)pyruvate + Oxygen <=> Homogentisate + CO2 (R02521, EC 1.13.11.27). Catalysed by 4-hydroxyphenylpyruvate dioxygenase: DEH84_10700.
  L-Cysteine => [Enzyme]-S-sulfanylcysteine. [Enzyme]-cysteine + L-Cysteine <=> [Enzyme]-S-sulfanylcysteine + L-Alanine (R07460, EC 2.8.1.7). Catalysed by cysteine desulfurase: DEH84_04480.
  7,8-Dihydromethanopterin => 5,6,7,8-Tetrahydromethanopterin. 5,6,7,8-Tetrahydromethanopterin + Acceptor <=> 7,8-Dihydromethanopterin + Reduced acceptor (R10802, EC 1.5.99.15). Catalysed by dihydromethanopterin reductase (acceptor): DEH84_18975.
  7,8-Dihydrobiopterin => Tetrahydrobiopterin. Tetrahydrobiopterin + NADP+ <=> 7,8-Dihydrobiopterin + NADPH + H+ (R11765, EC 1.5.1.3). Catalysed by dihydrofolate reductase: DEH84_10680.
  THF-polyglutamate <=> THF-polyglutamate. ATP + THF-polyglutamate(n) + L-Glutamate <=> ADP + Orthophosphate + THF-polyglutamate(n+1) (R04241, EC 6.3.2.17). Catalysed by dihydrofolate synthase / folylpolyglutamate synthase: DEH84_12185.

Other genes on the map:
  DEH84_18280: sterol-binding protein [K24843]

Name of this pathway: Biosynthesis of cofactors - Aquabacterium olei
KEGG pathway aon01240

Modules complete in this genome:
  Tetrahydrofolate biosynthesis, GTP => THF (M00126)
  Adenine ribonucleotide biosynthesis, IMP => ADP,ATP (M00049)
  Pyrimidine ribonucleotide biosynthesis, UMP => UDP/UTP,CDP/CTP (M00052)
  NAD biosynthesis, aspartate => quinolinate => NAD (M00115)
  Glutathione biosynthesis, glutamate => glutathione (M00118)
  Coenzyme A biosynthesis, pantothenate => CoA (M00120)
  Heme biosynthesis, plants and bacteria, glutamate => heme (M00121)
  Cobalamin biosynthesis, cobyrinate a,c-diamide => cobalamin (M00122)
  Biotin biosynthesis, pimeloyl-ACP/CoA => biotin (M00123)
  Lipoic acid biosynthesis, plants and bacteria, octanoyl-ACP => dihydrolipoyl-E2/H (M00881)
  Molybdenum cofactor biosynthesis, GTP => molybdenum cofactor (M00880)
  Ubiquinone biosynthesis, O2-independent, prokaryotes, chorismate (+ polyprenyl-PP) => ubiquinol (M00989)
